Cardiolipin Biosynthesis CL(i-12:0/i-19:0/i-19:0/a-13:0) (SMP0053559, PW054467)

Organism: Homo sapiens
Category: Disease

Steps
1. NADH + Dihydroxyacetone phosphate + Hydrogen Ion => NAD + Glycerol 3-phosphate; enzyme: Glycerol-3-phosphate dehydrogenase [NAD(+)], cytoplasmic (GPD1)
2. Isododecanoyl-CoA + Glycerol 3-phosphate => Coenzyme A + LPA(i-12:0/0:0); enzyme: Glycerol-3-phosphate acyltransferase 1, mitochondrial (GPAM)
3. LPA(i-12:0/0:0) + Isononadecanoyl-CoA => Coenzyme A + PA(i-12:0/i-19:0); enzyme: 1-acyl-sn-glycerol-3-phosphate acyltransferase epsilon (AGPAT5)
4. Cytidine triphosphate + PA(i-12:0/i-19:0) => CDP-DG(i-12:0/i-19:0) + Pyrophosphate; enzyme: Phosphatidate cytidylyltransferase 2 (CDS2); EC 2.7.7.41
5. CDP-DG(i-12:0/i-19:0) + Glycerol 3-phosphate => Cytidine monophosphate + PGP(i-12:0/i-19:0); enzyme: CDP-diacylglycerol--glycerol-3-phosphate 3-phosphatidyltransferase, mitochondrial (PGS1); EC 2.7.8.5
6. Water + PGP(i-12:0/i-19:0) => PG(i-12:0/i-19:0) + Phosphate; enzyme: Phosphatidylglycerophosphatase and protein-tyrosine phosphatase 1 (PTPMT1)
7. CDP-DG(i-19:0/a-13:0) + PG(i-12:0/i-19:0) => Cytidine monophosphate + CL(i-12:0/i-19:0/i-19:0/a-13:0); enzyme: Cardiolipin synthase (CRLS1)

Linked pathways
Glycolysis via Dihydroxyacetone phosphate

Proteins
Phosphatidate cytidylyltransferase 2 (CDS2, O95674); Cardiolipin synthase (CRLS1, Q9UJA2); CDP-diacylglycerol--glycerol-3-phosphate 3-phosphatidyltransferase, mitochondrial (PGS1, Q32NB8); Glycerol-3-phosphate acyltransferase 1, mitochondrial (GPAM, Q9HCL2); Glycerol-3-phosphate dehydrogenase [NAD(+)], cytoplasmic (GPD1, P21695); Phosphatidylglycerophosphatase and protein-tyrosine phosphatase 1 (PTPMT1, Q8WUK0); 1-acyl-sn-glycerol-3-phosphate acyltransferase epsilon (AGPAT5, Q9NUQ2)

Metabolites
CDP-DG(i-12:0/i-19:0); CDP-DG(i-19:0/a-13:0); CL(i-12:0/i-19:0/i-19:0/a-13:0); Coenzyme A; Cytidine monophosphate; Cytidine triphosphate; Dihydroxyacetone phosphate; Glycerol 3-phosphate; Hydrogen Ion; Isododecanoyl-CoA; Isononadecanoyl-CoA; LPA(i-12:0/0:0); NAD; NADH; PA(i-12:0/i-19:0); PG(i-12:0/i-19:0); PGP(i-12:0/i-19:0); Phosphate; Pyrophosphate; Water

Description
Cardiolipin (CL) is an important component of the inner mitochondrial membrane where it constitutes about 20% of the total lipid composition. It is essential for the optimal function of numerous enzymes that are involved in mitochondrial energy metabolism. (Wikipedia) Cardiolipin biosynthesis occurs mainly in the mitochondria, but there also exists an alternative synthesis route for CDP-diacylglycerol that takes place in the endoplasmic reticulum. This second route may supplement this pathway. All membrane-localized enzymes are coloured dark green in the image. First, dihydroxyacetone phosphate (or glycerone phosphate) from glycolysis is used by the cytosolic enzyme glycerol-3-phosphate dehydrogenase [NAD(+)] to synthesize sn-glycerol 3-phosphate. Second, the mitochondrial outer membrane enzyme glycerol-3-phosphate acyltransferase esterifies an acyl-group to the sn-1 position of sn-glycerol 3-phosphate to form 1-acyl-sn-glycerol 3-phosphate (lysophosphatidic acid or LPA). Third, the enzyme 1-acyl-sn-glycerol-3-phosphate acyltransferase converts LPA into phosphatidic acid (PA or 1,2-diacyl-sn-glycerol 3-phosphate) by esterifying an acyl-group to the sn-2 position of the glycerol backbone. PA is then transferred to the inner mitochondrial membrane to continue cardiolipin synthesis. Fourth, magnesium-dependent phosphatidate cytidylyltransferase catalyzes the conversion of PA into CDP-diacylglycerol. Fifth, CDP-diacylglycerol--glycerol-3-phosphate 3-phosphatidyltransferase synthesizes phosphatidylglycerophosphate (PGP). Sixth, phosphatidylglycerophosphatase and protein-tyrosine phosphatase dephosphorylates PGP to form phosphatidylglycerol (PG). Last, cardiolipin synthase catalyzes the synthesis of cardiolipin by transferring a phosphatidyl group from a second CDP-diacylglycerol to PG. It requires a divalent metal cation cofactor. Newly synthesized cardiolipins undergo remodeling, a process carried out by the enzyme tafazzin. A mutated tafazzin gene disrupts this post-synthetic remodeling and causes Barth syndrome (BTHS), an X-linked human disease (PMID: 16973164). BTHS patients seem to lack acyl specificity and consequently, many potential cardiolipin species can exist (PMID: 16226238).

References
PMID 16678169, PMID 21173190, PMID 22409430, PMID 18238778, PMID 16460752, PMID 24549054, PMID 7772607, PMID 14702039, PMID 17974005